Glycerolipid metabolism in Helicobacter pylori BM012S
Subsystem of 1407463.3 (emmamglass/Bacterial_Pathogens_GENRE_Database), a genome-scale metabolic model of Helicobacter pylori BM012S. It holds 5 reactions and 7 genes.
The model file names no subsystems; reactions are grouped by the subsystem or pathway that their identifiers have in BiGG, VMH, KEGG or MetaCyc, so a group may be only a fragment of its pathway.
The model names genes by KEGG entries, such as mhw:ACT01_07725. These are probably homologs, not this organism's own genes.

1. Phosphatidylglycerol:Membrane-Derived-Oligosaccharide-D-Glucose Glycerophosphotransferase, EC 2.7.8.20
   Diglucosyl-diacylglycerol + Phosphatidylglycerol <=> Glycerophosphoglycoglycerolipid + 1,2-Diacyl-sn-glycerol  (cytosol)
   Genes: mhw:ACT01_07725 or rxy:Rxyl_0854

2. ATP:1,2-diacylglycerol 3-phosphotransferase, EC 2.7.1.107
   1,2-Diacyl-sn-glycerol + ATP <=> 1,2-diacyl-sn-glycerol 3-phosphate + ADP + H+  (cytosol)
   Genes: heb:U063_1004

3. Acyl-Coa:1-Acyl-Sn-Glycerol-3-Phosphate 2-O-Acyltransferase, EC 2.3.1.51
   CoA + 2 H+ + 1,2-diacyl-sn-glycerol 3-phosphate <=> 1-Acyl-sn-glycerol 3-phosphate + Acyl-CoA  (cytosol)
   Genes: heb:U063_0260

4. acyl-CoA:sn-glycerol-3-phosphate 1-O-acyltransferase, EC 2.3.1.15
   Acyl-CoA + H+ + Glycerol-3-phosphate <=> 1-Acyl-sn-glycerol 3-phosphate + CoA  (cytosol)
   Genes: hpl:HPB8_1366 or heb:U063_1530

5. UDPglucose:1,2-diacylglycerol 3-D-glucosyltransferase, EC 2.4.1.157, 2.4.1.336
   UDP-glucose + 1,2-Diacyl-sn-glycerol <=> Glcbeta1->3acyl2Gro + UDP  (cytosol)
   Genes: mpz:Marpi_0366